Lactobacillus amylovorus GRL1118 (Tjmoutinho/Lactobacillus): Glycerolipid metabolism
Organism: Lactobacillus amylovorus GRL1118
3 reactions and 3 genes.
The model file names no subsystems; reactions are grouped by the subsystem or pathway that their identifiers have in BiGG, VMH, KEGG or MetaCyc, so a group may be only a fragment of its pathway.

reaction | equation | compartment | EC | gene rule | PMID
ATP:glycerol 3-phosphotransferase | ATP + Glycerol <-> ADP + H+ + Glycerol-3-phosphate | cytosol | 2.7.1.30 | 695562_._4_._peg_._1830 | -
Glycerol:NAD+ oxidoreductase | NAD + Glycerol <-> NADH + H+ + D-Glyceraldehyde | cytosol | 1.1.1.-, 1.1.1.1, 1.1.1.21 | 695562_._4_._peg_._446 | -
ATP:glycerone phosphotransferase | ATP + Glycerone <-> ADP + H+ + Glycerone-phosphate | cytosol | 2.7.1.29 | 695562_._4_._peg_._1697 | -